One subsystem of Nostoc-punctiforme (paromita98/RECONSTRUCTION-OF-GENOME-SCALE-METABOLIC-MODEL), a genome-scale metabolic model of Nostoc punctiforme: 13 reactions and 1 gene.

reaction | equation | compartment | EC | gene rule | PMID
Adenosine aminohydrolase | H2O + H+ + Adenosine -> NH3 + Inosine | cytosol | 3.5.4.4 | NC_010628_1_89996_89238 | -
inosine:phosphate alpha-D-ribosyltransferase | Phosphate + Inosine <-> Ribose 1-phosphate + HYXN | cytosol | 2.4.2.1 | NC_010628_1_89996_89238 | -
Deoxyinosine:orthophosphate ribosyltransferase | Phosphate + Deoxyinosine <-> HYXN + deoxyribose-1-phosphate | cytosol | 2.4.2.1 | NC_010628_1_89996_89238 | -
Deoxyguanosine:orthophosphate ribosyltransferase | Phosphate + Deoxyguanosine <-> Guanine + deoxyribose-1-phosphate | cytosol | 2.4.2.1 | NC_010628_1_89996_89238 | -
guanosine:phosphate alpha-D-ribosyltransferase | Phosphate + Guanosine <-> Ribose 1-phosphate + Guanine | cytosol | 2.4.2.1 | NC_010628_1_89996_89238 | -
Adenosine:phosphate alpha-D-ribosyltransferase | Phosphate + Adenosine <-> Adenine + Ribose 1-phosphate | cytosol | 2.4.2.1 | NC_010628_1_89996_89238 | -
Deoxyadenosine:orthophosphate ribosyltransferase | Phosphate + Deoxyadenosine <-> Adenine + deoxyribose-1-phosphate | cytosol | 2.4.2.1 | NC_010628_1_89996_89238 | -
deoxyuridine:orthophosphate 2-deoxy-D-ribosyltransferase | Phosphate + Deoxyuridine <-> Uracil + deoxyribose-1-phosphate | cytosol | 2.4.2.1 | NC_010628_1_89996_89238 | -
purine-nucleoside:phosphate ribosyltransferase | Phosphate + Nebularine <-> Ribose 1-phosphate + Purine | cytosol | 2.4.2.1 | NC_010628_1_89996_89238 | -
N-Ribosylnicotinamide:orthophosphate ribosyltransferase | Phosphate + N-Ribosylnicotinamide -> H+ + Ribose 1-phosphate + Nicotinamide | cytosol | 2.4.2.1 | NC_010628_1_89996_89238 | -
Nicotinate D-ribonucleoside:orthophosphate ribosyltransferase | Phosphate + Nicotinate D-ribonucleoside -> H+ + Ribose 1-phosphate + Niacin | cytosol | 2.4.2.1 | NC_010628_1_89996_89238 | -
Xanthosine:orthophosphate ribosyltransferase | Phosphate + Xanthosine -> Ribose 1-phosphate + XAN | cytosol | 2.4.2.1 | NC_010628_1_89996_89238 | -
Deoxyadenosine aminohydrolase | H2O + H+ + Deoxyadenosine -> NH3 + Deoxyinosine | cytosol | 3.5.4.4 | NC_010628_1_89996_89238 | -

Subsystem: purine deoxyribonucleosides degradation II